Cardiolipin Biosynthesis CL(8:0/12:0/a-13:0/a-13:0) (SMP0668239)

Organism: Rattus norvegicus
Category: Metabolite Pathway / Metabolic
Propagated by homology from SMP0227241

Summary
Cardiolipin (CL) is an important component of the inner mitochondrial membrane where it constitutes about 20% of the total lipid composition. It is essential for the optimal function of numerous enzymes that are involved in mitochondrial energy metabolism (Wikipedia). Cardiolipin biosynthesis occurs mainly in the mitochondria, but there also exists an alternative synthesis route for CDP-diacylglycerol that takes place in the endoplasmic reticulum. This second route may supplement this pathway. All membrane-localized enzymes are coloured dark green in the image. First, dihydroxyacetone phosphate (or glycerone phosphate) from glycolysis is used by the cytosolic enzyme glycerol-3-phosphate dehydrogenase [NAD(+)] to synthesize sn-glycerol 3-phosphate. Second, the mitochondrial outer membrane enzyme glycerol-3-phosphate acyltransferase esterifies an acyl-group to the sn-1 position of sn-glycerol 3-phosphate to form 1-acyl-sn-glycerol 3-phosphate (lysophosphatidic acid or LPA). Third, the enzyme 1-acyl-sn-glycerol-3-phosphate acyltransferase converts LPA into phosphatidic acid (PA or 1,2-diacyl-sn-glycerol 3-phosphate) by esterifying an acyl-group to the sn-2 position of the glycerol backbone. PA is then transferred to the inner mitochondrial membrane to continue cardiolipin synthesis. Fourth, magnesium-dependent phosphatidate cytidylyltransferase catalyzes the conversion of PA into CDP-diacylglycerol. Fifth, CDP-diacylglycerol--glycerol-3-phosphate 3-phosphatidyltransferase synthesizes phosphatidylglycerophosphate (PGP). Sixth, phosphatidylglycerophosphatase and protein-tyrosine phosphatase dephosphorylates PGP to form phosphatidylglycerol (PG). Last, cardiolipin synthase catalyzes the synthesis of cardiolipin by transferring a phosphatidyl group from a second CDP-diacylglycerol to PG. It requires a divalent metal cation cofactor.

References
PMID 15057822, PMID 22673903, PMID 15489334, PMID 15632090